One subsystem of AGORA2 Staphylococcus aureus M0239, a genome-scale metabolic model of Staphylococcus aureus M0239, version 2.01: 18 reactions and 3 genes.

- L-alanyl-L-aspartate + H2O <=> L-alanine + L-aspartate in the cytosol. Hydrolysis of L-alanyl-L-aspartate (EC 3.4.11.23), encoded by SY7_RS10430 or SY7_RS05690 or SY7_RS08610.
- L-alanyl-L-glutamine + H2O <=> L-alanine + L-glutamine in the cytosol. Hydrolysis of L-alanyl-L-glutamine (EC 3.4.11.23), encoded by SY7_RS10430 or SY7_RS05690 or SY7_RS08610.
- L-alanyl-L-glutamate + H2O <=> L-alanine + L-glutamate in the cytosol. Hydrolysis of L-alanyl-L-glutamate (EC 3.4.11.23), encoded by SY7_RS10430 or SY7_RS05690 or SY7_RS08610.
- L-alanylglycine + H2O <=> L-alanine + Glycine in the cytosol. Hydrolysis of L-alanylglycine (EC 3.4.11.23), encoded by SY7_RS10430 or SY7_RS05690 or SY7_RS08610.
- L-alanyl-L-histidine + H2O <=> L-alanine + L-histidine in the cytosol. Hydrolysis of L-alanyl-L-histidine (EC 3.4.11.23), encoded by SY7_RS10430 or SY7_RS05690 or SY7_RS08610.
- L-alanyl-L-leucine + H2O <=> L-alanine + L-leucine in the cytosol. Hydrolysis of L-alanyl-L-leucine (EC 3.4.11.23), encoded by SY7_RS10430 or SY7_RS05690 or SY7_RS08610.
- L-alanyl-L-threonine + H2O <=> L-alanine + L-threonine in the cytosol. Hydrolysis of L-alanyl-L-threonine (EC 3.4.11.23), encoded by SY7_RS10430 or SY7_RS05690 or SY7_RS08610.
- H2O + L-methionyl-L-alanine <=> L-alanine + L-methionine in the cytosol. Hydrolysis of L-methionyl-L-alanine (EC 3.4.11.23), encoded by SY7_RS10430 or SY7_RS05690 or SY7_RS08610.
- Glycyl-L-methionine + H2O <=> Glycine + L-methionine in the cytosol. Hydrolysis of Glycyl-L-methionine (EC 3.4.11.23), encoded by SY7_RS10430 or SY7_RS05690 or SY7_RS08610.
- Glycyl-L-asparagine + H2O <=> L-asparagine + Glycine in the cytosol. Hydrolysis of Glycyl-L-asparagine (EC 3.4.11.23), encoded by SY7_RS10430 or SY7_RS05690 or SY7_RS08610.
- Glycyl-L-aspartate + H2O <=> L-aspartate + Glycine in the cytosol. Hydrolysis of Glycyl-L-aspartate (EC 3.4.11.23), encoded by SY7_RS10430 or SY7_RS05690 or SY7_RS08610.
- Glycyl-L-glutamine + H2O <=> L-glutamine + Glycine in the cytosol. Hydrolysis of Glycyl-L-glutamine (EC 3.4.11.23), encoded by SY7_RS10430 or SY7_RS05690 or SY7_RS08610.
- Glycyl-L-glutamate + H2O <=> L-glutamate + Glycine in the cytosol. Hydrolysis of Glycyl-L-glutamate (EC 3.4.11.23), encoded by SY7_RS10430 or SY7_RS05690 or SY7_RS08610.
- Glycylleucine + H2O <=> Glycine + L-leucine in the cytosol. Hydrolysis of Glycylleucine (EC 3.4.11.2), encoded by SY7_RS10430 or SY7_RS05690 or SY7_RS08610.
- Glycylphenylalanine + H2O <=> Glycine + L-phenylalanine in the cytosol. Hydrolysis of Glycylphenylalanine (EC 3.4.11.2), encoded by SY7_RS10430 or SY7_RS05690 or SY7_RS08610.
- Glycylproline + H2O <=> Glycine + L-proline in the cytosol. Hydrolysis of Prolylglycine (EC 3.4.13.18), encoded by SY7_RS10430 or SY7_RS05690 or SY7_RS08610.
- Glycyl-L-tyrosine + H2O <=> Glycine + L-tyrosine in the cytosol. Hydrolysis of Glycyl-L-tyrosine (EC 3.4.11.23), encoded by SY7_RS10430 or SY7_RS05690 or SY7_RS08610.
- Gly-Cys + H2O => L-cysteine + Glycine in the cytosol. Gly-Cys aminopeptidase, encoded by SY7_RS10430 or SY7_RS05690 or SY7_RS08610.

Genes: SY7_RS10430, SY7_RS05690, SY7_RS08610

Subsystem: Peptide metabolism